One subsystem of The Consensus Genome-Scale Metabolic Model of Yeast (hongzhonglu/digital_cell_course), a genome-scale metabolic model of Saccharomyces cerevisiae S288C: 48 reactions and 18 genes.

1. reduced glutathione via ABC system
   ATP [cytoplasm] + glutathione [cytoplasm] + H2O [cytoplasm] -> ADP [cytoplasm] + glutathione [vacuole] + H+ [cytoplasm] + phosphate [cytoplasm]
   Genes: YCF1
   Evidence: PMID 9729482

2. glutathione transport
   glutathione [cytoplasm] <-> glutathione [vacuole]
   Genes: YCF1 or BPT1
   Evidence: PMID 10790694

3. taurcholate via ABC system
   ATP [cytoplasm] + H2O [cytoplasm] + taurocholic acid [cytoplasm] -> ADP [cytoplasm] + H+ [cytoplasm] + phosphate [cytoplasm] + taurocholic acid [vacuole]
   Genes: YBT1
   Evidence: PMID 9182565

4. glycogen vacuolar 'transport' via autophagy
   glycogen [cytoplasm] -> glycogen [vacuole]
   Evidence: PMID 11486014

5. L-aspartate transport
   H+ [vacuole] + L-aspartate [vacuole] -> H+ [cytoplasm] + L-aspartate [cytoplasm]
   Genes: AVT6
   Evidence: PMID 11274162

6. L-glutamate transport
   H+ [vacuole] + L-glutamate [vacuole] -> H+ [cytoplasm] + L-glutamate [cytoplasm]
   Genes: AVT6
   Evidence: PMID 11274162

7. putrescine transport
   H+ [vacuole] + putrescine [cytoplasm] <-> H+ [cytoplasm] + putrescine [vacuole]
   Genes: TPO1 or TPO4
   Evidence: PMID 11171066

8. spermidine transport
   H+ [vacuole] + spermidine [cytoplasm] <-> H+ [cytoplasm] + spermidine [vacuole]
   Genes: TPO1 or TPO4
   Evidence: PMID 11171066

9. spermine transport
   H+ [vacuole] + spermine [cytoplasm] <-> H+ [cytoplasm] + spermine [vacuole]
   Genes: TPO2 or TPO1 or TPO4 or TPO3
   Evidence: PMID 11171066

10. H+ diffusion
   H+ [cytoplasm] <-> H+ [vacuole]

11. phosphate transport
   phosphate [cytoplasm] <-> phosphate [vacuole]
   Genes: PHO91

12. trehalose vacuolar transport
   trehalose [cytoplasm] <-> trehalose [vacuole]

13. water diffusion
   H2O [cytoplasm] <-> H2O [vacuole]

14. L-alanyl-L-glutamate transport in via proton symport
   H+ [cytoplasm] + Ala-Glu [cytoplasm] <-> H+ [vacuole] + Ala-Glu [vacuole]
   Note: added after the Biolog update (PR #149); rhea:35131;Ala-Glu_N Source

15. Ala-Thr transport via proton symport
   H+ [cytoplasm] + Ala-Thr [cytoplasm] <-> H+ [vacuole] + Ala-Thr [vacuole]
   Note: added after the Biolog update (PR #149); Ala-Thr_N Source

16. Gly-Met transport via proton symport
   H+ [cytoplasm] + Gly-Met [cytoplasm] <-> H+ [vacuole] + Gly-Met [vacuole]
   Note: added after the Biolog update (PR #149); seed:rxn12552;Gly-Met_N Source

17. Gly-Gln transport via proton symport
   H+ [cytoplasm] + Gly-Gln [cytoplasm] <-> H+ [vacuole] + Gly-Gln [vacuole]
   Note: added after the Biolog update (PR #149); seed:rxn12555;Gly-Gln_N Source

18. Ala-Gln transport via proton symport
   H+ [cytoplasm] + Ala-Gln [cytoplasm] <-> H+ [vacuole] + Ala-Gln [vacuole]
   Note: added after the Biolog update (PR #149); seed:rxn12568;Ala-Gln_N Source

19. Ala-His transport via proton symport
   H+ [cytoplasm] + Ala-His [cytoplasm] <-> H+ [vacuole] + Ala-His [vacuole]
   Note: added after the Biolog update (PR #149); seed:rxn12594;Ala-His_N Source

20. ala-L-asp-L transport via proton symport
   H+ [cytoplasm] + Ala-Asp [cytoplasm] <-> H+ [vacuole] + Ala-Asp [vacuole]
   Note: added after the Biolog update (PR #149); seed:rxn12628;Ala-Asp_N Source

21. Gly-Glu transport via proton symport (cytosol to vacuole)
   H+ [cytoplasm] + Gly-Glu [cytoplasm] <-> H+ [vacuole] + Gly-Glu [vacuole]
   Note: added after the Biolog update (PR #149); Gly-Glu_N Source

22. L-methionine transport, vacuoluar
   L-methionine [cytoplasm] <-> L-methionine [vacuole]
   Note: added after the Biolog update (PR #149); L-methionine_N Source

23. L-threonine transport, vacuoluar
   L-threonine [cytoplasm] <-> L-threonine [vacuole]
   Note: added after the Biolog update (PR #149); L-threonine_N Source

24. Met-Ala transport via proton symport (cytosol to vacuole)
   H+ [cytoplasm] + Met-Ala [cytoplasm] <-> H+ [vacuole] + Met-Ala [vacuole]
   Note: added after the Biolog update (PR #149); Met-Ala_N Source

25. Ala-Leu transport via proton symport (cytosol to vacuole)
   H+ [cytoplasm] + Ala-Leu [cytoplasm] <-> H+ [vacuole] + Ala-Leu [vacuole]
   Note: added after the Biolog update (PR #149); Ala-Leu_N Source

26. L-alanylglycine transport via proton antiport
   H+ [cytoplasm] + Ala-Gly [cytoplasm] <-> H+ [vacuole] + Ala-Gly [vacuole]
   Note: added after the Biolog update (PR #149); seed:rxn12625;Ala-Gly_N Source

27. Gly-Asn transport via proton symport
   H+ [cytoplasm] + Gly-Asn [cytoplasm] <-> H+ [vacuole] + Gly-Asn [vacuole]
   Note: added after the Biolog update (PR #149); Gly-Asn_N Source

28. L-alanine transport in via proton symport
   H+ [cytoplasm] + L-alanine [cytoplasm] <-> H+ [vacuole] + L-alanine [vacuole]
   Note: added after the Biolog update (PR #149); rhea:29443;L-alanine_N Source

29. Glycine transport (vacuole)
   H+ [cytoplasm] + L-glycine [cytoplasm] <-> H+ [vacuole] + L-glycine [vacuole]
   Note: added after the Biolog update (PR #149); rhea:28899;L-glycine_N Source

30. ATP transport, EC 2.7.4.6
   ATP [cytoplasm] + ADP [vacuole] <-> ADP [cytoplasm] + ATP [vacuole]
   Note: added after Gapfilling (PR #185); rhea:34999; unknown transporter

31. D-mannose 6-phosphate transport
   D-mannose 6-phosphate [cytoplasm] <-> D-mannose 6-phosphate [vacuole]
   Note: added after Gapfilling (PR #185); seed:rxn08880; unknown transporter

32. polyphosphate transport, v-c
   H+ [vacuole] + polyphosphate [vacuole] <-> H+ [cytoplasm] + polyphosphate [cytoplasm]
   Note: Volatile esters and polyphosphate curation (PR #337)

33. L-arganine transport
   H+ [vacuole] + L-arginine [cytoplasm] -> H+ [cytoplasm] + L-arginine [vacuole]
   Genes: YPQ1 or VBA2
   Evidence: PMID 15572352

34. Probable vacuolar amino acid transporter YPQ3 (PQ-loop repeat-containing protein 3) (Protein RTC2) (Restriction of telomere capping protein 2)
   L-arginine [vacuole] <-> L-arginine [cytoplasm]
   Genes: RTC2 or YPQ2
   Note: added after new annotation (PR #142)

35. L-asparagine transport
   H+ [vacuole] + L-asparagine [cytoplasm] -> H+ [cytoplasm] + L-asparagine [vacuole]
   Genes: AVT1
   Evidence: PMID 11274162

36. L-aspartate transport
   H+ [vacuole] + L-asparagine [vacuole] -> H+ [cytoplasm] + L-asparagine [cytoplasm]
   Genes: AVT3 or AVT4
   Evidence: PMID 11274162

37. L-glutamine transport
   H+ [vacuole] + L-glutamine [cytoplasm] -> H+ [cytoplasm] + L-glutamine [vacuole]
   Genes: AVT1
   Evidence: PMID 11274162

38. L-glutamine transport
   H+ [vacuole] + L-glutamine [vacuole] -> H+ [cytoplasm] + L-glutamine [cytoplasm]
   Genes: AVT3 or AVT4
   Evidence: PMID 11274162

39. L-histidine transport, vacuolar
   H+ [vacuole] + L-histidine [cytoplasm] -> H+ [cytoplasm] + L-histidine [vacuole]
   Genes: YPQ1 or VBA2 or VBA3 or VBA1
   Evidence: PMID 15572352

40. Probable vacuolar amino acid transporter YPQ3 (PQ-loop repeat-containing protein 3) (Protein RTC2) (Restriction of telomere capping protein 2)
   L-histidine [vacuole] <-> L-histidine [cytoplasm]
   Genes: RTC2 or YPQ2
   Note: added after new annotation (PR #142)

41. L-isoleucine transport
   H+ [vacuole] + L-isoleucine [cytoplasm] -> H+ [cytoplasm] + L-isoleucine [vacuole]
   Genes: AVT1
   Evidence: PMID 11274162

42. L-isoleucine transport
   H+ [vacuole] + L-isoleucine [vacuole] -> H+ [cytoplasm] + L-isoleucine [cytoplasm]
   Genes: AVT3 or AVT4
   Evidence: PMID 11274162

43. L-leucine transport, vacuoluar
   H+ [vacuole] + L-leucine [cytoplasm] -> H+ [cytoplasm] + L-leucine [vacuole]
   Genes: AVT1
   Evidence: PMID 11274162

44. L-leucine transport, vacuoluar
   H+ [vacuole] + L-leucine [vacuole] -> H+ [cytoplasm] + L-leucine [cytoplasm]
   Genes: AVT3 or AVT4
   Evidence: PMID 11274162

45. L-lysine transport
   H+ [vacuole] + L-lysine [cytoplasm] -> H+ [cytoplasm] + L-lysine [vacuole]
   Genes: YPQ1 or VBA2 or VBA3 or VBA1
   Evidence: PMID 15572352

46. Probable vacuolar amino acid transporter YPQ3 (PQ-loop repeat-containing protein 3) (Protein RTC2) (Restriction of telomere capping protein 2)
   L-lysine [vacuole] <-> L-lysine [cytoplasm]
   Genes: RTC2 or YPQ2
   Note: added after new annotation (PR #142)

47. L-tyrosine transport
   H+ [vacuole] + L-tyrosine [cytoplasm] -> H+ [cytoplasm] + L-tyrosine [vacuole]
   Genes: VBA2 or AVT1
   Evidence: PMID 15572352

48. L-tyrosine transport
   H+ [vacuole] + L-tyrosine [vacuole] -> H+ [cytoplasm] + L-tyrosine [cytoplasm]
   Genes: AVT3 or AVT4
   Evidence: PMID 11274162

Subsystem: Transport [c, v]